Tyrosine metabolism in Acinetobacter baumannii IS 143
Subsystem of AGORA2 Acinetobacter baumannii IS 143, a genome-scale metabolic model of Acinetobacter baumannii IS 143, version 2.01. It holds 9 reactions and 14 genes.

1. 5 carboxymethyl 2 hydroxymuconate delta isomerase, EC 5.3.3.10
   5-Carboxymethyl-2-hydroxymuconate <-> 5-Carboxy-2-oxohept-3-enedioate  (cytosol)
   Genes: ACINIS143_RS08385

2. Arogenate dehydrogenase (NAD+), EC 1.3.1.43
   L-Arogenate + Nicotinamide adenine dinucleotide <-> Carbon dioxide + Nicotinamide adenine dinucleotide - reduced + L-tyrosine  (cytosol)
   Genes: 903911.3.509_23_6.peg

3. Tyrosine Transaminase, EC 2.6.1.1, 2.6.1.5, 2.6.1.57, 2.6.1.9
   2-Oxoglutarate + L-tyrosine <-> 3-(4-hydroxyphenyl)pyruvate + L-glutamate  (cytosol)
   Genes: 903911.3.1518_21.peg or 903911.3.1533_21.peg or 903911.3.1623_20.peg or 903911.3.1890_21.peg or 903911.3.2046_21.peg or 903911.3.2113_21.peg or 903911.3.3260_16.peg or 903911.3.489_21.peg or 903911.3.883_21.peg

4. 4-Hydroxyphenylpyruvate:Oxygen Oxidoreductase, EC 1.13.11.27
   3-(4-hydroxyphenyl)pyruvate + O2 -> Carbon dioxide + homogentisate  (cytosol)
   Genes: ACINIS143_RS15240

5. indolepyruvate ferredoxin oxidoreductase (hydroxyphenylpyvurate), EC 1.2.7.8
   3-(4-hydroxyphenyl)pyruvate + Coenzyme A + Oxidized ferredoxin + proton <-> Carbon dioxide + Reduced ferredoxin + 4-Hydroxyphenylacetyl-CoA  (cytosol)

6. phenylacetate-CoA ligase (hydroxyphenylacetate), EC 6.2.1.-
   4-hydroxyphenylacetate + ATP + Coenzyme A <-> AMP + 4-Hydroxyphenylacetyl-CoA + Diphosphate  (cytosol)

7. prephenate dehydrogenase, EC 1.3.1.12
   Nicotinamide adenine dinucleotide + Prephenate -> 3-(4-hydroxyphenyl)pyruvate + Carbon dioxide + Nicotinamide adenine dinucleotide - reduced  (cytosol)
   Genes: 903911.3.509_23_6.peg

8. PrephenateNADP+ oxidoreductase(decarboxylating), EC 1.3.1.13
   Nicotinamide adenine dinucleotide phosphate + Prephenate -> 3-(4-hydroxyphenyl)pyruvate + Carbon dioxide + Nicotinamide adenine dinucleotide phosphate - reduced  (cytosol)
   Genes: ACINIS143_RS07515

9. Tyramine:Oxygen Oxidoreductase (Deaminating) (Flavin-Containing) (Cytosol), EC 1.4.3.21, 1.4.3.4, 1.4.9.2, 1.4.99.4
   Water + O2 + Tyramine -> (4-hydroxyphenyl)acetaldehyde + Hydrogen peroxide + Ammonium  (cytosol)
   Genes: ACINIS143_RS19835

Genes: ACINIS143_RS15240, ACINIS143_RS08385, 903911.3.509_23_6.peg, ACINIS143_RS07515, ACINIS143_RS19835, 903911.3.1518_21.peg, 903911.3.1533_21.peg, 903911.3.1623_20.peg, 903911.3.1890_21.peg, 903911.3.2046_21.peg, 903911.3.2113_21.peg, 903911.3.3260_16.peg, 903911.3.489_21.peg, 903911.3.883_21.peg